lane821s003044_shovill (franciscozorrilla/soil_auxo): Folate Metabolism
Organism: an organism or community that the file does not name
14 reactions and 17 genes.
The model file names no subsystems; reactions are grouped by the subsystem or pathway that their identifiers have in BiGG, VMH, KEGG or MetaCyc, so a group may be only a fragment of its pathway.

reaction | equation | compartment | EC | gene rule | PMID
AKP1: Alkaline phosphatase  Dihydroneopterin | 2-Amino-4-hydroxy-6-(erythro-1,2,3-trihydroxypropyl)dihydropteridine triphosphate + 3 H2O -> Dihydroneopterin + 2 H+ + 3 Phosphate | cytosol | 3.1.3.1 | contig00033_41 | -
FOLR2: Folate reductase | Folate + NADPH + H+ -> 7,8-Dihydrofolate + NADP+ | cytosol | 1.5.1.3 | contig00008_149 | -
GCALDD: Glycolaldehyde dehydrogenase | Glycolaldehyde + H2O + NAD+ -> Glycolate + 2 H+ + NADH | cytosol | 1.2.1.21 | contig00006_85 | -
HPPK: 2-amino-4-hydroxy-6-hydroxymethyldihydropteridine diphosphokinase | 2 Amino 4 hydroxy 6 hydroxymethyl 7 8 dihydropteridine + ATP -> 2 Amino 4 hydroxy 6 hydroxymethyl 7 8 dihydropteridine diphosphate + AMP + H+ | cytosol | - | contig00018_62 or contig00018_63 | -
FOLD3: Dihydropteroate synthase | 2 Amino 4 hydroxy 6 hydroxymethyl 7 8 dihydropteridine diphosphate + 4-Aminobenzoate -> Dihydropteroate + Diphosphate | cytosol | 2.5.1.15 | contig00018_64 | -
FTHFCL: 5 formethyltetrahydrofolate cyclo ligase | 5-Formyltetrahydrofolate + ATP -> ADP + 5,10-Methenyltetrahydrofolate + Phosphate | cytosol | 6.3.3.2 | contig00057_26 | -
MTHFC: Methenyltetrahydrofolate cyclohydrolase | H2O + 5,10-Methenyltetrahydrofolate <-> 10-Formyltetrahydrofolate + H+ | cytosol | 1.5.1.15, 3.5.4.9 | contig00024_31 or contig00034_40 | -
FTHFD: Formyltetrahydrofolate deformylase | 10-Formyltetrahydrofolate + H2O -> Formate + H+ + 5,6,7,8-Tetrahydrofolate | cytosol | 3.5.1.10 | contig00034_39 | -
FTHFLi: Formate-tetrahydrofolate ligase | ATP + Formate + 5,6,7,8-Tetrahydrofolate -> 10-Formyltetrahydrofolate + ADP + Phosphate | cytosol | 6.3.4.3 | contig00018_30 | -
GLYCL: Glycine Cleavage System | Glycine + NAD+ + 5,6,7,8-Tetrahydrofolate -> CO2 + 5,10-Methylenetetrahydrofolate + NADH + Ammonium | cytosol | 1.4.4.2, 1.8.1.4, 2.1.2.10 | contig00019_51 or (contig00013_100 and contig00019_49 and contig00019_50) | -
MTHFD: Methylenetetrahydrofolate dehydrogenase (NADP) | 5,10-Methylenetetrahydrofolate + NADP+ <-> 5,10-Methenyltetrahydrofolate + NADPH | cytosol | 1.5.1.5 | contig00024_31 or contig00034_40 | -
THFAT: Tetrahydrofolate aminomethyltransferase | H2O + 5,10-Methenyltetrahydrofolate -> 5-Formyltetrahydrofolate + H+ | cytosol | 2.1.2.10 | contig00040_39 | -
MTHFD2i: Methylenetetrahydrofolate dehydrogenase  NAD | 5,10-Methylenetetrahydrofolate + NAD+ -> 5,10-Methenyltetrahydrofolate + NADH | cytosol | 1.5.1.15 | contig00034_40 | -
MTHFR2: 5,10-methylenetetrahydrofolate reductase (NADH) | 2 H+ + 5,10-Methylenetetrahydrofolate + NADH -> 5-Methyltetrahydrofolate + NAD+ | cytosol | 1.5.1.20 | contig00008_83 | -

Genes: contig00033_41, contig00018_64, contig00008_149, contig00057_26, contig00034_39, contig00018_30, contig00006_85, contig00019_51, contig00013_100, contig00019_49, contig00019_50, contig00018_62, contig00018_63, contig00024_31, contig00034_40, contig00008_83, contig00040_39